filtered-Reactions.tbl (DriesClose/Validation-PaRMMoSaHN): thymine degradation
Organism: an organism or community that the file does not name
11 reactions and 7 genes.

- NADP + Hydrouracil <=> H+ + NADPH + Uracil in the cytosol. 5,6-Dihydrouracil:NADP+ oxidoreductase (EC 1.3.1.2), encoded by EGBHEG_02130 or EGBHEG_20880 or EGBHEG_26135.
- NADP + Dihydrothymine <=> H+ + NADPH + Thymine in the cytosol. 5,6-Dihydrothymine:NADP+ oxidoreductase (EC 1.3.1.2), encoded by EGBHEG_02130 or EGBHEG_20880 or EGBHEG_26135.
- H2O + Hydrouracil => H+ + 3-Ureidopropanoate in the cytosol. 5,6-Dihydrouracil amidohydrolase (EC 3.5.2.2), encoded by EGBHEG_00985 or EGBHEG_01130.
- H2O + 2 H+ + 3-Ureidopropanoate => CO2 + NH3 + beta-Alanine in the cytosol. N-Carbamoyl-beta-alanine amidohydrolase (EC 3.5.1.6), encoded by EGBHEG_00865 or EGBHEG_00995.
- H2O + Dihydrothymine <=> H+ + 3-Ureidoisobutyrate in the cytosol. 5,6-Dihydrothymine amidohydrolase (EC 3.5.2.2), encoded by EGBHEG_00985 or EGBHEG_01130.
- H2O + 2 H+ + 3-Ureidoisobutyrate => CO2 + NH3 + 3-Aminoisobutanoate in the cytosol. 3-Ureidoisobutyrate amidohydrolase (EC 3.5.1.6), encoded by EGBHEG_00865 or EGBHEG_00995.
- H2O + 2 H+ + 3-Ureidoisobutyrate => CO2 + NH3 + D-3-Amino-isobutanoate in the cytosol. 3-Ureidoisobutyrate amidohydrolase (EC 3.5.1.6), encoded by EGBHEG_00865 or EGBHEG_00995.
- H2O + 2 H+ + 3-Ureidoisobutyrate => CO2 + NH3 + L-3-Amino-isobutyrate in the cytosol. 3-Ureidoisobutyrate amidohydrolase (EC 3.5.1.6), encoded by EGBHEG_00865 or EGBHEG_00995.
- H+ + NADPH + 5-FU <=> NADP + 5-Fluorodihydrouracil in the cytosol. 5,6-dihydro-5-fluorouracil:NADP+ 5-oxidoreductase (EC 1.3.1.2), encoded by EGBHEG_02130 or EGBHEG_20880 or EGBHEG_26135.
- H2O + 5-Fluorodihydrouracil <=> H+ + 2-Fluoro-3-ureidopropionic acid in the cytosol. 5,6-dihydro-5-fluorouracil amidohydrolase (EC 3.5.2.2), encoded by EGBHEG_00985 or EGBHEG_01130.
- H2O + 2 H+ + 2-Fluoro-3-ureidopropionic acid => CO2 + NH3 + alpha-Fluoro-beta-alanine in the cytosol. alpha-fluoro-beta-ureidopropionic acid amidohydrolase (EC 3.5.1.6), encoded by EGBHEG_00865 or EGBHEG_00995.